Pathway: Exopolysaccharide biosynthesis - Bifidobacterium animalis subsp. animalis ATCC 25527
KEGG pathway bni00543
Organism: Bifidobacterium animalis subsp. animalis ATCC 25527 (Prokaryotes > Bacteria > Actinomycetota > Bifidobacterium)
The steps and any description are KEGG's general ones. This genome's genes are matched to them by orthology.
Class: Metabolism > Glycan biosynthesis and metabolism

Extracellular polysaccharides or exopolysaccharides (EPS) are diverse macromolecules synthesized by microorganisms and secreted into the surrounding environment. Major parts of biofilms for bacterial communities are formed by exopolysaccharides, such as colonic acid, alginate, Psl polysaccharide, poly-N-acetyl-glucosamine and vibrio polysaccharide. Other examples of EPSs include amylovoran and stewartan in plant-pathogenic bacteria, as well as industrially used xanthan.

## Genes
* BANAN_02680: undecaprenyl-phosphatealpha-N-acetylglucosaminyltransferase [K02851; EC 2.7.8.33, 2.7.8.35]
